Purine metabolism in Chloracidobacterium thermophilum (strain B)
Subsystem of Path2Models BMID000000141845, a genome-scale metabolic model of Chloracidobacterium thermophilum (strain B). It holds 84 reactions and 98 genes.
The model assigns no subsystems; reactions are grouped by the KEGG pathway of their KEGG reaction, so a group may be only a fragment of its pathway. Arrows are two-way because the pipeline did not curate directions.

reaction | equation | compartment | EC | gene rule | PMID
MNXR4545_i: ATP:pyruvate 2-O-phosphotransferase | pyruvate + ATP <-> H(+) + ADP + phosphoenolpyruvate | intracellular | 2.7.1.40 | Cabther_A1384 or Cabther_A0317 or Cabther_B0172 or MetaCyc_GHDQ_1384_MONOMER | -
MNXR59149_i: GTP:pyruvate 2-O-phosphotransferase | H(+) + pyruvate + GTP <-> H(+) + GDP(2-) + phosphoenolpyruvate | intracellular | 2.7.1.40 | Cabther_A1384 or Cabther_A0317 | -
MNXR55888_i: 2'-Deoxyguanosine 5'-diphosphate:oxidized-thioredoxin 2'-oxidoreductase | thioredoxin + GDP(2-) <-> thioredoxin disulfide + H2O + dGDP | intracellular | 1.17.4.1 | Cabther_B0038 or Cabther_B0607 or Cabther_B0608 or MetaCyc_GHDQ_2311_MONOMER or MetaCyc_GHDQ_2880_MONOMER or MetaCyc_GHDQ_2881_MONOMER | -
MNXR55214_i: ATP:dGMP phosphotransferase | dGDP + ADP <-> ATP + dGMP(2-) | intracellular | 2.7.4.12, 2.7.4.8 | Cabther_A0573 | -
MNXR3881_i: 2'-Deoxyguanosine 5'-monophosphate phosphohydrolase | H2O + dGMP(2-) <-> 2'-deoxyguanosine + phosphate | intracellular | 3.1.3.2, 3.1.3.31, 3.1.3.5, 3.1.3.6, 3.6.1.11 | Cabther_A0961 | -
MNXR4525_i: Deoxyguanosine:orthophosphate ribosyltransferase | guanine + 2-deoxy-alpha-D-ribose 1-phosphate(2-) <-> 2'-deoxyguanosine + phosphate | intracellular | 2.4.2.1, 2.4.2.4 | Cabther_A1329 | -
MNXR1527_i: ATP:deoxyguanosine 5'-phosphotransferase | H(+) + dGMP(2-) + ADP <-> ATP + 2'-deoxyguanosine | intracellular | 2.7.1.113, 2.7.1.74 | Cabther_A0961 | -
MNXR3894_i: 2'-Deoxyguanosine 5'-triphosphate diphosphohydrolase | H2O + dGTP(3-) <-> H(+) + diphosphate(3-) + dGMP(2-) | intracellular | 3.5.4.25, 3.6.1.-, 3.6.1.19, 3.6.1.23, 3.6.1.55, 3.6.1.56 | Cabther_A2252 | -
MNXR55597_i: 5-phosphoribosylamine:diphosphate phospho-alpha-D-ribosyltransferase (glutamate-amidating) | H2O + L-glutamine zwitterion + 5-phosphoribosyl diphosphate <-> diphosphate(3-) + 5-phosphonato-D-ribosylaminium(1-) + L-glutamate | intracellular | 2.4.2.14 | Cabther_A0617 or MetaCyc_GHDQ_617_MONOMER or MetaCyc_GHDQ_1815_MONOMER | -
MNXR32727_i: Xanthosine-5'-phosphate:L-glutamine amido-ligase (AMP-forming) | H2O + 5'-xanthylate(2-) + ATP + L-glutamine zwitterion <-> 2 H(+) + diphosphate(3-) + GMP(3-) + AMP + L-glutamate | intracellular | 6.3.4.1, 6.3.5.2 | Cabther_A1411 or MetaCyc_GHDQ_258_MONOMER or MetaCyc_GHDQ_846_MONOMER or MetaCyc_GHDQ_1411_MONOMER | -
MNXR55855_i: 5'-Phosphoribosylformylglycinamide:L-glutamine amido-ligase (ADP-forming) | H2O + ATP + L-glutamine zwitterion + N(2)-formyl-N(1)-(5-phospho-D-ribosyl)glycinamide(2-) <-> H(+) + 2-(Formamido)-N1-(5-prime-phosphoribosyl)acetamidine + ADP + L-glutamate + phosphate | intracellular | 6.3.5.3 | Cabther_A0091 or Cabther_A1639 or Cabther_A2239 or MetaCyc_GHDQ_91_MONOMER or MetaCyc_GHDQ_1639_MONOMER or MetaCyc_GHDQ_2239_MONOMER | -
MNXR55853_i: 2-(Formamido)-N1-(5-phosphoribosyl)acetamidine cyclo-ligase (ADP-forming) | H(+) + ATP + 2-(Formamido)-N1-(5-prime-phosphoribosyl)acetamidine <-> H(+) + 5-amino-1-(5-phosphonato-D-ribosyl)imidazol-3-ium + ADP + phosphate | intracellular | 6.3.3.1 | Cabther_A0842 or MetaCyc_GHDQ_842_MONOMER | -
MNXR590_i: 5-amino-1-(5-phospho-D-ribosyl)imidazole:carbon-dioxide ligase (ADP-forming) | 2 H(+) + 5-carboxylatoamino-1-(5-O-phosphonato-D-ribosyl)imidazole(3-) + ADP + phosphate <-> ATP + 5-amino-1-(5-phosphonato-D-ribosyl)imidazol-3-ium + bicarbonate | intracellular | 6.3.4.18 | Cabther_B0688 or MetaCyc_GHDQ_2961_MONOMER | -
MNXR592_i: 1-(5-phospho-D-ribosyl)-5-amino-4-imidazolecarboxylate carboxy-lyase | 2 H(+) + 5-amino-1-(5-phosphonato-D-ribosyl)imidazole-4-carboxylate <-> CO(2) + 5-amino-1-(5-phosphonato-D-ribosyl)imidazol-3-ium | intracellular | 4.1.1.21 | MetaCyc_GHDQ_2433_MONOMER or MetaCyc_GHDQ_2961_MONOMER | -
MNXR1064_i: ATP:carbamate phosphotransferase | 2 H(+) + carbamoyl phosphate(2-) + ADP <-> CO(2) + NH4(+) + ATP | intracellular | 2.7.2.2 | - | -
MNXR2788_i: Xanthosine-5'-phosphate:ammonia ligase (AMP-forming) | 2 H(+) + diphosphate(3-) + GMP(3-) + AMP <-> NH4(+) + 5'-xanthylate(2-) + ATP | intracellular | 6.3.4.1, 6.3.5.2 | Cabther_A1411 or MetaCyc_GHDQ_846_MONOMER or MetaCyc_GHDQ_1411_MONOMER | -
MNXR1403_i: Deoxyadenosine aminohydrolase | H(+) + H2O + 2'-deoxyadenosine <-> NH4(+) + 2'-deoxyinosine | intracellular | 3.5.4.17, 3.5.4.4 | - | -
MNXR4527_i: Deoxyinosine:orthophosphate ribosyltransferase | hypoxanthine + 2-deoxy-alpha-D-ribose 1-phosphate(2-) <-> phosphate + 2'-deoxyinosine | intracellular | 2.4.2.1, 2.4.2.4 | Cabther_A1329 | -
MNXR2844_i: Guanine aminohydrolase | H(+) + H2O + guanine <-> NH4(+) + 9H-xanthine | intracellular | 3.5.4.3 | MetaCyc_GHDQ_2266_MONOMER | -
MNXR466_i: Adenosine aminohydrolase | H(+) + H2O + adenosine <-> NH4(+) + inosine | intracellular | 3.5.4.4 | - | -
MNXR3873_i: Inosine 5'-monophosphate phosphohydrolase | inosine + phosphate <-> IMP(2-) + H2O | intracellular | 3.1.3.1, 3.1.3.31, 3.1.3.5 | Cabther_A0961 | -
MNXR54990_i: IMP:L-aspartate ligase (GDP-forming) | H(+) + IMP(2-) + L-aspartate(1-) + GTP <-> 2 H(+) + GDP(2-) + N(6)-(1,2-dicarboxylatoethyl)-AMP(4-) + phosphate | intracellular | 6.3.4.4 | Cabther_B0167 or MetaCyc_GHDQ_2440_MONOMER | -
MNXR514_i: N6-(1,2-dicarboxyethyl)AMP AMP-lyase (fumarate-forming) | AMP + fumarate(2-) <-> N(6)-(1,2-dicarboxylatoethyl)-AMP(4-) | intracellular | 4.3.2.2 | Cabther_A1257 or MetaCyc_GHDQ_1257_MONOMER | -
MNXR55568_i: ATP:GMP phosphotransferase | H(+) + GMP(3-) + ATP <-> GDP(2-) + ADP | intracellular | 2.7.4.8 | Cabther_A0573 or MetaCyc_GHDQ_573_MONOMER | -
MNXR59154_i: polyribonucleotide:phosphate guanylyltransferase | A 3'-phosphopolynucleotide + phosphate <-> GDP(2-) + A 3'-phosphopolynucleotide | intracellular | 2.7.7.8 | Cabther_A0119 | -
MNXR59152_i: polyribonucleotide:phosphate adenylyltransferase | A 3'-phosphopolynucleotide + phosphate <-> A 3'-phosphopolynucleotide + ADP | intracellular | 2.7.7.8 | Cabther_A0119 | -
MNXR59150_i: ATP:polynucleotide adenylyltransferase | ATP + A 3'-phosphopolynucleotide <-> diphosphate(3-) + A 3'-phosphopolynucleotide | intracellular | 2.7.7.19, 2.7.7.48, 2.7.7.6 | Cabther_A0241 or Cabther_A0242 or Cabther_A0574 or Cabther_A1484 | -
MNXR59156_i: GTP:RNA guanylyltransferase (DNA-directed) | A 3'-phosphopolynucleotide + GTP <-> diphosphate(3-) + A 3'-phosphopolynucleotide | intracellular | 2.7.7.48, 2.7.7.6 | Cabther_A0241 or Cabther_A0242 or Cabther_A0574 or Cabther_A1484 | -
MNXR485_i: ATP diphosphate-lyase (cyclizing; 3',5'-cyclic-AMP-forming) | ATP <-> diphosphate(3-) + 3',5'-cyclic AMP(1-) | intracellular | 4.6.1.1 | Cabther_A0532 or Cabther_B0819 or MetaCyc_GHDQ_3092_MONOMER | -
MNXR14582_i: Deoxyadenosine 5'-triphosphate:DNA deoxynucleotidyltransferase (DNA-directed) | diphosphate(3-) + DNA <-> dATP + DNA | intracellular | 2.7.7.7 | Cabther_A0093 or Cabther_A0546 or Cabther_A0666 or Cabther_A0751 or Cabther_A0936 or Cabther_A1288 or Cabther_A2135 | -
MNXR4645_i: 2'-Deoxyadenosine 5'-triphosphate:oxydized-thioredoxin 2'-oxidoreductase | thioredoxin + ATP <-> thioredoxin disulfide + H2O + dATP | intracellular | 1.17.4.2 | Cabther_A1981 | -
MNXR55765_i: ATP:dADP phosphotransferase | ATP + dADP <-> dATP + ADP | intracellular | 2.7.4.6 | Cabther_A0317 or Cabther_A1384 or MetaCyc_GHDQ_317_MONOMER | -
MNXR59224_i: dATP:pyruvate 2-O-phosphotransferase | pyruvate + dATP <-> H(+) + dADP + phosphoenolpyruvate | intracellular | 2.7.1.40 | Cabther_A1384 or Cabther_A0317 | -
MNXR55886_i: 2'-Deoxyadenosine 5'-diphosphate:oxidized-thioredoxin 2'-oxidoreductase | thioredoxin + ADP <-> thioredoxin disulfide + H2O + dADP | intracellular | 1.17.4.1 | Cabther_B0038 or Cabther_B0607 or Cabther_B0608 or MetaCyc_GHDQ_2311_MONOMER or MetaCyc_GHDQ_2880_MONOMER or MetaCyc_GHDQ_2881_MONOMER | -
MNXR4647_i: 2'-Deoxyguanosine 5'-triphosphate:oxydized-thioredoxin 2'-oxidoreductase | thioredoxin + GTP <-> thioredoxin disulfide + H2O + dGTP(3-) | intracellular | 1.17.4.2 | Cabther_A1981 | -
MNXR55762_i: ATP:dGDP phosphotransferase | H(+) + ATP + dGDP <-> dGTP(3-) + ADP | intracellular | 2.7.4.6 | Cabther_A0317 or Cabther_A1384 or MetaCyc_GHDQ_317_MONOMER | -
MNXR14583_i: Deoxyguanosine 5'-triphosphate:DNA deoxynucleotidyltransferase (DNA-directed) | diphosphate(3-) + DNA <-> dGTP(3-) + DNA | intracellular | 2.7.7.7 | Cabther_A0093 or Cabther_A0546 or Cabther_A0666 or Cabther_A0751 or Cabther_A0936 or Cabther_A1288 or Cabther_A2135 | -
MNXR59293_i: dGTP:pyruvate 2-O-phosphotransferase | pyruvate + dGTP(3-) <-> H(+) + dGDP + phosphoenolpyruvate | intracellular | 2.7.1.40 | Cabther_A1384 or Cabther_A0317 | -
MNXR54984_i: AMP:diphosphate phospho-D-ribosyltransferase | adenine + 5-phosphoribosyl diphosphate <-> diphosphate(3-) + AMP | intracellular | 2.4.2.7, 2.4.2.8 | Cabther_B0183 or MetaCyc_GHDQ_2456_MONOMER | -
MNXR55640_i: IMP:diphosphate phospho-D-ribosyltransferase | hypoxanthine + 5-phosphoribosyl diphosphate <-> diphosphate(3-) + IMP(2-) | intracellular | 2.4.2.8 | Cabther_A0562 or MetaCyc_GHDQ_562_MONOMER | -
MNXR3100_i: IMP:NAD+ oxidoreductase | H(+) + NADH(2-) + 5'-xanthylate(2-) <-> IMP(2-) + H2O + NAD(+) | intracellular | 1.1.1.205 | Cabther_A0316 or MetaCyc_GHDQ_316_MONOMER | -
MNXR3904_i: Inosine 5'-triphosphate pyrophosphohydrolase | H2O + ITP(3-) <-> H(+) + diphosphate(3-) + IMP(2-) | intracellular | 3.6.1.-, 3.6.1.19, 3.6.1.8 | Cabther_A2252 | -
MNXR3099_i: IMP 1,2-hydrolase (decyclizing) | IMP(2-) + H2O <-> 5-formamido-1-(5-phospho-D-ribosyl)imidazole-4-carboxamide(2-) | intracellular | 2.1.2.3, 3.5.4.10 | Cabther_A0516 or MetaCyc_GHDQ_516_MONOMER | -
MNXR588_i: 10-Formyltetrahydrofolate:5'-phosphoribosyl-5-amino-4-imidazolecarboxamide formyltransferase | 10-formyltetrahydrofolate(2-) + 5-amino-1-(5-phospho-D-ribosyl)imidazole-4-carboxamide(2-) <-> 5-formamido-1-(5-phospho-D-ribosyl)imidazole-4-carboxamide(2-) + (6S)-5,6,7,8-tetrahydrofolate | intracellular | 2.1.2.3 | Cabther_A0516 or Cabther_A0367 or Cabther_A1972 or MetaCyc_GHDQ_516_MONOMER | -
MNXR589_i: 5-formaminoimidazole-4-carboxamide-1-beta-D-ribofuranosyl 5'-monophosphate synthetase | ATP + 5-amino-1-(5-phospho-D-ribosyl)imidazole-4-carboxamide(2-) + formate <-> 5-formamido-1-(5-phospho-D-ribosyl)imidazole-4-carboxamide(2-) + ADP + phosphate | intracellular | 6.3.4.- | Cabther_A0516 | -
MNXR2551_i: 10-Formyltetrahydrofolate:5'-phosphoribosylglycinamide formyltransferase | H(+) + N(2)-formyl-N(1)-(5-phospho-D-ribosyl)glycinamide(2-) + (6S)-5,6,7,8-tetrahydrofolate <-> 10-formyltetrahydrofolate(2-) + N(1)-(5-phospho-D-ribosyl)glycinamide(1-) | intracellular | 2.1.2.2 | Cabther_A0367 or Cabther_A0516 or Cabther_A1972 or MetaCyc_GHDQ_367_MONOMER | -
MNXR4421_i: 5-Phospho-D-ribosylamine:glycine ligase (ADP-forming) | H(+) + N(1)-(5-phospho-D-ribosyl)glycinamide(1-) + ADP + phosphate <-> glycine + ATP + 5-phosphonato-D-ribosylaminium(1-) | intracellular | 6.3.4.13 | Cabther_A0427 or MetaCyc_GHDQ_427_MONOMER | -
MNXR6198_i: 5-Formiminotetrahydrofolate:glycine N-formiminotransferase | glycine + 5-formimidoyltetrahydrofolate(2-) <-> N-formimidoylglycine zwitterion + (6S)-5,6,7,8-tetrahydrofolate | intracellular | 2.1.2.4 | Cabther_A1910 | -
MNXR56494_i: 5'-Inosinate phosphoribohydrolase | hypoxanthine + D-ribose 5-phosphate <-> IMP(2-) + H2O | intracellular | 3.2.2.12 | Cabther_A0562 | -
MNXR56050_i: XMP:pyrophosphate phosphoribosyltransferase | 9H-xanthine + 5-phosphoribosyl diphosphate <-> diphosphate(3-) + 5'-xanthylate(2-) | intracellular | 2.4.2.22, 2.4.2.8 | Cabther_A0562 | -
MNXR55611_i: GMP:diphosphate 5-phospho-alpha-D-ribosyltransferase | guanine + 5-phosphoribosyl diphosphate <-> diphosphate(3-) + GMP(3-) | intracellular | 2.4.2.22, 2.4.2.7, 2.4.2.8 | Cabther_A0562 or Cabther_B0183 or MetaCyc_GHDQ_562_MONOMER | -
MNXR3882_i: Guanosine 5'-monophosphate phosphohydrolase | guanosine + phosphate <-> GMP(3-) + H2O | intracellular | 3.1.3.1, 3.1.3.2, 3.1.3.25, 3.1.3.31, 3.1.3.5, 3.1.3.6, 3.6.1.11 | Cabther_A0961 or MetaCyc_GHDQ_961_MONOMER | -
MNXR3897_i: GTP diphosphohydrolase (diphosphate-forming) | H2O + GTP <-> H(+) + diphosphate(3-) + GMP(3-) | intracellular | 3.5.4.25, 3.6.1.19, 3.6.1.55, 3.6.1.8, 3.6.1.9 | Cabther_A2252 | -
MNXR3896_i: XTP pyrophosphohydrolase | H(+) + diphosphate(3-) + 5'-xanthylate(2-) <-> XTP(3-) + H2O | intracellular | 3.6.1.-, 3.6.1.19 | Cabther_A2252 | -
MNXR55792_i: 2'-Deoxyinosine-5'-triphosphate pyrophosphohydrolase | dITP + H2O <-> H(+) + diphosphate(3-) + dIMP | intracellular | 3.6.1.-, 3.6.1.19 | Cabther_A2252 | -
MNXR2843_i: GTP diphosphate-lyase (cyclizing; 3',5'-cyclic-GMP-forming) | diphosphate(3-) + 3',5'-cyclic GMP(1-) <-> GTP | intracellular | 4.6.1.1, 4.6.1.2 | Cabther_A0532 or Cabther_B0819 | -
MNXR54985_i: 1-(5'-Phosphoribosyl)-5-amino-4-imidazolecarboxamide:pyrophosphate phosphoribosyltransferase | 5-phosphoribosyl diphosphate + 5-amino-4-imidazolecarboxyamide <-> diphosphate(3-) + 5-amino-1-(5-phospho-D-ribosyl)imidazole-4-carboxamide(2-) | intracellular | 2.4.2.7 | Cabther_B0183 | -
MNXR515_i: 1-(5'-Phosphoribosyl)-5-amino-4-(N-succinocarboxamide)-imidazole AMP-lyase | (2S)-2-[5-amino-1-(5-O-phosphonato-beta-D-ribosyl)imidazole-4-carboxamido]succinate <-> 5-amino-1-(5-phospho-D-ribosyl)imidazole-4-carboxamide(2-) + fumarate(2-) | intracellular | 4.3.2.2 | Cabther_A1257 or MetaCyc_GHDQ_1257_MONOMER | -
MNXR55843_i: guanosine-3',5'-bis(diphosphate) 3'-diphosphohydrolase | H(+) + guanosine 3',5'-bis(diphosphate) + H2O <-> diphosphate(3-) + GDP(2-) | intracellular | 3.1.7.2 | MetaCyc_GHDQ_112_MONOMER | -
MNXR55757_i: ATP:GDP phosphotransferase | H(+) + GTP + ADP <-> ATP + GDP(2-) | intracellular | 2.7.4.6, 2.7.4.8 | Cabther_A0317 or Cabther_A1384 or MetaCyc_GHDQ_317_MONOMER | -
MNXR55786_i: GTP phosphohydrolase | H(+) + H2O + GTP <-> H(+) + GDP(2-) + phosphate | intracellular | 3.6.1.15, 3.6.1.3, 3.6.1.5, 3.6.5.-, 3.6.5.1, 3.6.5.2, 3.6.5.3, 3.6.5.4, 3.6.5.5, 3.6.5.6, 3.6.5.n1 | MetaCyc_GHDQ_764_MONOMER or MetaCyc_GHDQ_781_MONOMER or MetaCyc_GHDQ_1383_MONOMER or MetaCyc_GHDQ_1440_MONOMER or MetaCyc_GHDQ_2092_MONOMER | -
MNXR3872_i: Xanthosine 5'-phosphate phosphohydrolase | H2O + 5'-xanthylate(2-) <-> xanthosine + phosphate | intracellular | 3.1.3.5 | Cabther_A0961 | -
MNXR4528_i: Xanthosine:orthophosphate ribosyltransferase | 9H-xanthine + alpha-D-ribose 1-phosphate(2-) <-> xanthosine + phosphate | intracellular | 2.4.2.-, 2.4.2.1 | Cabther_A1329 or MetaCyc_GHDQ_1329_MONOMER | -
MNXR4526_i: inosine:phosphate alpha-D-ribosyltransferase | hypoxanthine + alpha-D-ribose 1-phosphate(2-) <-> inosine + phosphate | intracellular | 2.4.2.1, 2.4.2.15, 2.4.2.44 | Cabther_A1329 | -
MNXR55861_i: ATP:D-ribose-5-phosphate diphosphotransferase | H(+) + AMP + 5-phosphoribosyl diphosphate <-> ATP + D-ribose 5-phosphate | intracellular | 2.7.6.1 | Cabther_A1644 or MetaCyc_GHDQ_1644_MONOMER | -
MNXR54983_i: ADP-ribose ribophosphohydrolase | H2O + ADP-D-ribose <-> 2 H(+) + AMP + D-ribose 5-phosphate | intracellular | 3.6.1.-, 3.6.1.13, 3.6.1.21, 3.6.1.53 | Cabther_A0924 or MetaCyc_GHDQ_2207_MONOMER | -
MNXR4425_i: 1-(5-Phosphoribosyl)-5-amino-4-carboxyimidazole:L-aspartate ligase (ADP-forming) | H(+) + (2S)-2-[5-amino-1-(5-O-phosphonato-beta-D-ribosyl)imidazole-4-carboxamido]succinate + ADP + phosphate <-> ATP + L-aspartate(1-) + 5-amino-1-(5-phosphonato-D-ribosyl)imidazole-4-carboxylate | intracellular | 6.3.2.6 | Cabther_A1789 or MetaCyc_GHDQ_1789_MONOMER | -
MNXR591_i: 5-carboxyamino-1-(5-phospho-D-ribosyl)imidazole carboxymutase | 5-amino-1-(5-phosphonato-D-ribosyl)imidazole-4-carboxylate <-> 5-carboxylatoamino-1-(5-O-phosphonato-D-ribosyl)imidazole(3-) | intracellular | 5.4.99.18 | Cabther_B0160 or MetaCyc_GHDQ_2433_MONOMER | -
MNXR883_i: ATP:ADP phosphatransferase | ATP + ADP <-> ATP + ADP | intracellular | 2.4.2.12, 2.7.4.6, 3.6.4.10 | Cabther_A0317 or Cabther_A1384 | -
MNXR3879_i: 2'-Deoxyadenosine 5'-monophosphate phosphohydrolase | H2O + dAMP <-> 2'-deoxyadenosine + phosphate | intracellular | 3.1.3.5 | Cabther_A0961 | -
MNXR4523_i: Deoxyadenosine:orthophosphate ribosyltransferase | adenine + 2-deoxy-alpha-D-ribose 1-phosphate(2-) <-> 2'-deoxyadenosine + phosphate | intracellular | 2.4.2.1, 2.4.2.4 | Cabther_A1329 or MetaCyc_GHDQ_1329_MONOMER | -
MNXR1405_i: ATP:deoxyadenosine 5'-phosphotransferase | H(+) + dAMP + ADP <-> ATP + 2'-deoxyadenosine | intracellular | 2.7.1.74, 2.7.1.76 | Cabther_A0961 | -
MNXR55766_i: ATP:IDP phosphotransferase | H(+) + ATP + IDP <-> ITP(3-) + ADP | intracellular | 2.7.4.6 | Cabther_A0317 | -
MNXR55609_i: guanosine 3'-diphosphate 5'-triphosphate 5'-phosphohydrolase | 2 H(+) + guanosine 3',5'-bis(diphosphate) + phosphate <-> H(+) + guanosine 3'-diphosphate 5'-triphosphate + H2O | intracellular | 3.6.1.11, 3.6.1.40 | Cabther_A0002 or MetaCyc_GHDQ_2_MONOMER | -
MNXR55610_i: ATP:GTP 3'-diphosphotransferase | H(+) + AMP + guanosine 3'-diphosphate 5'-triphosphate <-> ATP + GTP | intracellular | 2.7.6.5 | Cabther_A0112 or MetaCyc_GHDQ_112_MONOMER | -
MNXR55758_i: ATP:dIDP phosphotransferase | dIDP + ATP <-> dITP + ADP | intracellular | 2.7.4.6 | Cabther_A0317 | -
MNXR513_i: ATP:adenylylsulfate 3'-phosphotransferase | H(+) + 3'-phosphoadenosine-5'-phosphosulfate + ADP <-> adenosine 5'-phosphosulfate + ATP | intracellular | 2.7.1.25 | Cabther_A1190 | -
MNXR486_i: ATP:adenosine 5'-phosphotransferase | H(+) + AMP + ADP <-> adenosine + ATP | intracellular | 2.7.1.20, 2.7.1.74 | Cabther_A0961 | -
MNXR3880_i: Adenosine 5'-monophosphate phosphohydrolase | adenosine + phosphate <-> AMP + H2O | intracellular | 3.1.3.1, 3.1.3.2, 3.1.3.31, 3.1.3.5, 3.1.3.6, 3.6.1.11, 3.6.1.5, 3.6.1.9 | Cabther_A0961 | -
MNXR4522_i: Adenosine:phosphate alpha-D-ribosyltransferase | adenosine + phosphate <-> adenine + alpha-D-ribose 1-phosphate(2-) | intracellular | 2.4.2.1, 2.4.2.28 | Cabther_A1329 or MetaCyc_GHDQ_1329_MONOMER | -
MNXR56080_i: Adenosine ribohydrolase | H2O + adenosine <-> adenine + beta-D-ribose | intracellular | 3.2.2.1, 3.2.2.7, 3.2.2.8 | Cabther_A1329 | -
MNXR4524_i: guanosine:phosphate alpha-D-ribosyltransferase | guanine + alpha-D-ribose 1-phosphate(2-) <-> guanosine + phosphate | intracellular | 2.4.2.1, 2.4.2.15 | Cabther_A1329 | -
MNXR892_i: ATP phosphohydrolase | H2O + ATP <-> H(+) + ADP + phosphate | intracellular | 3.6.3.6 | MetaCyc_GHDQ_2575_MONOMER or MetaCyc_GHDQ_2983_MONOMER or MetaCyc_GHDQ_1200_MONOMER or MetaCyc_GHDQ_1937_MONOMER or MetaCyc_GHDQ_1827_MONOMER or MetaCyc_GHDQ_2754_MONOMER or MetaCyc_GHDQ_2937_MONOMER or MetaCyc_GHDQ_931_MONOMER or MetaCyc_GHDQ_1156_MONOMER or MetaCyc_GHDQ_2113_MONOMER | -
MNXR479_i: ATP:AMP phosphotransferase | AMP + ATP <-> 2 ADP | intracellular | 2.7.4.3 | - | -